. (ModelSEED/MicrobiomeNotebooks): Reactions with no subsystem (part 2 of 2)
Organism: Burkholderiales bacterium
295 reactions and 198 genes.

140. anteisoheptadecanoyl-Diacylglycerol kinase (rxn10254_c0), EC 2.7.1.107
   ATP + 1,2-Dianteisoheptadecanoyl-sn-glycerol ⇌ ADP + 1,2-dianteisoheptadecanoyl-sn-glycerol 3-phosphate  (cytosol)
   Genes: NBHDLB_06160 or NBHDLB_09415

141. anteisoheptadecanoyl-phosphatidate cytidylyltransferase (rxn10221_c0), EC 2.7.7.41
   CTP + 1,2-dianteisoheptadecanoyl-sn-glycerol 3-phosphate → PPi + H+ + CDP-1,2-dianteisoheptadecanoylglycerol  (cytosol)
   Genes: NBHDLB_03275 or NBHDLB_10155

142. 6-methyl-trans-oct-2-enoyl-ACP:NAD+ oxidoreductase (A-specific) (rxn05434_c0), EC 1.3.1.0
   NADH + H+ + 6-methyl-trans-oct-2-enoyl-ACP → NAD + 6-methyl-octanoyl-ACP  (cytosol)
   Genes: NBHDLB_04605 or NBHDLB_09260

143. 5-methyl-3-hydroxy-hexanoyl-ACP hydro-lyase (rxn05386_c0), EC 4.2.1.0
   5-methyl-3-hydroxy-hexanoyl-ACP ⇌ H2O + 5-methyl-trans-hex-2-enoyl-ACP  (cytosol)
   Genes: NBHDLB_03305

144. 5-methyl-trans-hex-2-enoyl-ACP:NAD+ oxidoreductase (A-specific) (rxn05439_c0), EC 1.3.1.0
   NADH + H+ + 5-methyl-trans-hex-2-enoyl-ACP → NAD + 5-methyl-hexanoyl-ACP  (cytosol)
   Genes: NBHDLB_04605 or NBHDLB_09260

145. O3-acetyl-L-serine:thiosulfate 2-amino-2-carboxyethyltransferase (reducing, L-cysteine-forming) (rxn05733_c0), EC 2.5.1.47, 2.5.1.49
   H2S2O3 + O-Acetyl-L-serine + trdrd → Acetate + H+ + Sulfite + L-Cysteine + trdox  (cytosol)
   Genes: NBHDLB_05530

146. 7-methyl-3-hydroxy-octanoyl-ACP hydro-lyase (rxn05390_c0), EC 4.2.1.0
   7-methyl-3-hydroxy-octanoyl-ACP ⇌ H2O + 7-methyl-trans-oct-2-enoyl-ACP  (cytosol)
   Genes: NBHDLB_03305

147. 7-methyl-trans-oct-2-enoyl-ACP:NAD+ oxidoreductase (A-specific) (rxn05440_c0), EC 1.3.1.0
   NADH + H+ + 7-methyl-trans-oct-2-enoyl-ACP → NAD + 7-methyl-octanoyl-ACP  (cytosol)
   Genes: NBHDLB_04605 or NBHDLB_09260

148. 12-methyl-trans-tetra-dec-2-enoyl-ACP:NAD+ oxidoreductase (A-specific) (rxn05437_c0), EC 1.3.1.0
   NADH + H+ + 12-methyl-trans-tetra-dec-2-enoyl-ACP → NAD + 12-methyl-tetra-decanoyl-ACP  (cytosol)
   Genes: NBHDLB_04605 or NBHDLB_09260

149. ATP:L-selenomethione S-adenosyltransferase (rxn03264_c0), EC 2.5.1.6
   H2O + ATP + Selenomethionine → Phosphate + PPi + H+ + Se-Adenosylselenomethionine  (cytosol)
   Genes: NBHDLB_00490

150. NAD kinase (dTTP) (rxn10060_c0), EC 2.7.1.23
   NAD + TTP → NADP + H+ + dTDP  (cytosol)
   Genes: NBHDLB_09275

151. methionyl aminopeptidase (rxn12638_c0)
   H2O + gly-pro-L → Glycine + L-Proline  (cytosol)
   Genes: NBHDLB_03240 or NBHDLB_05925 or NBHDLB_09810 or NBHDLB_05610 or NBHDLB_05610

152. FACOAL150(anteiso) (rxn05248_c0), EC 6.2.1.3
   ATP + CoA + fa4 → PPi + AMP + fa4coa  (cytosol)
   Genes: NBHDLB_00560 or NBHDLB_04240 or NBHDLB_04245 or NBHDLB_10230

153. anteisopentadecanoyl-1-acylglycerol-3-phosphate O-acyltransferase (rxn10218_c0), EC 2.3.1.51
   fa4coa + 1-anteisopentadecanoyl-sn-glycerol 3-phosphate → CoA + H+ + 1,2-dianteisopentadecanoyl-sn-glycerol 3-phosphate  (cytosol)
   Genes: NBHDLB_00785

154. anteisopentadecanoyl-phosphatidate cytidylyltransferase (rxn10224_c0), EC 2.7.7.41
   CTP + 1,2-dianteisopentadecanoyl-sn-glycerol 3-phosphate → PPi + H+ + CDP-1,2-dianteisopentadecanoylglycerol  (cytosol)
   Genes: NBHDLB_03275 or NBHDLB_10155

155. anteisopentadecanoyl-Diacylglycerol kinase (rxn10257_c0), EC 2.7.1.107
   ATP + 1,2-Dianteisopentadecanoyl-sn-glycerol ⇌ ADP + 1,2-dianteisopentadecanoyl-sn-glycerol 3-phosphate  (cytosol)
   Genes: NBHDLB_06160 or NBHDLB_09415

156. N-Acetyl-D-glucosamine(anhydrous)N-Acetylmuramyl-tetrapeptide beta -1,4-N-acetylglucosaminidase (rxn08078_c0)
   H2O + N-Acetyl-D-glucosamine(anhydrous)N-Acetylmuramyl-tetrapeptide ⇌ N-Acetyl-D-glucosamine + 1,6-anhydrous-N-Acetylmuramyl-tetrapeptide  (cytosol)
   Genes: NBHDLB_08030

157. anhydrous-N-Acetylmuramyl-tetrapeptide amidase (rxn08124_c0)
   H2O + 1,6-anhydrous-N-Acetylmuramyl-tetrapeptide ⇌ L-alanine-D-glutamate-meso-2,6-diaminoheptanedioate-D-alanine + 1,6-anhydrous-N-Acetylmuramate  (cytosol)
   Genes: NBHDLB_01765 or NBHDLB_09425

158. UDP-N-acetylmuramate:L-alanyl-gamma-D-glutamyl-meso-diaminopimelate-D-alanine ligase (rxn09360_c0)
   ATP + UDP-MurNAc + L-alanine-D-glutamate-meso-2,6-diaminoheptanedioate-D-alanine → ADP + Phosphate + H+ + UDP-N-acetylmuramoyl-L-alanyl-D-gamma-glutamyl-meso-2,6-diaminopimelate-D-alanine  (cytosol)
   Genes: NBHDLB_09745

159. UDP-N-acetylmuramoyl-L-alanyl-D-gamma-glutamyl-meso-2,6-diaminopimelate-D-alanine L,D-carboxypeptidase (rxn09359_c0)
   H2O + UDP-N-acetylmuramoyl-L-alanyl-D-gamma-glutamyl-meso-2,6-diaminopimelate-D-alanine ⇌ D-Alanine + UDP-N-acetylmuramoyl-L-alanyl-D-gamma-glutamyl-meso-2-6-diaminopimelate  (cytosol)
   Genes: NBHDLB_03415

160. murein D,D-carboxypeptidase (murein5p4p) (periplasm) (rxn08893_c0), EC 3.4.16.4
   H2O + two linked disacharide pentapeptide and tetrapeptide murein units (uncrosslinked, middle of chain) ⇌ D-Alanine + two linked disacharide tetrapeptide murein units (uncrosslinked, middle of chain)  (cytosol)
   Genes: NBHDLB_01360

161. murein D,D-carboxypeptidase (murein5px4p) (periplasm) (rxn08890_c0), EC 3.4.16.4
   H2O + two disacharide linked murein units, pentapeptide crosslinked tetrapeptide (A2pm->D-ala) (middle of chain) ⇌ D-Alanine + two disacharide linked murein units, tetrapeptide corsslinked tetrapeptide (A2pm->D-ala) (middle of chain)  (cytosol)
   Genes: NBHDLB_01360

162. murein D,D-endopeptidase (murein4px4p) (periplasm) (rxn08895_c0)
   H2O + two disacharide linked murein units, tetrapeptide corsslinked tetrapeptide (A2pm->D-ala) (middle of chain) ⇌ two linked disacharide tetrapeptide murein units (uncrosslinked, middle of chain)  (cytosol)
   Genes: NBHDLB_01360 or NBHDLB_08220

163. N-Acetyl-D-glucosamine(anhydrous)N-Acetylmuramyl-tetrapeptide amidase (rxn08076_c0)
   H2O + N-Acetyl-D-glucosamine(anhydrous)N-Acetylmuramyl-tetrapeptide ⇌ L-alanine-D-glutamate-meso-2,6-diaminoheptanedioate-D-alanine + N-Acetyl-D-glucosamine(anhydrous)N-Acetylmuramic acid  (cytosol)
   Genes: NBHDLB_01765 or NBHDLB_09425

164. N-Acetyl-D-glucosamine(anhydrous)N-Acetylmuramyl-tripeptide amidase (rxn08073_c0)
   H2O + N-Acetyl-D-glucosamine(anhydrous)N-Acetylmuramyl-tripeptide ⇌ L-alanine-D-glutamate-meso-2,6-diaminoheptanedioate + N-Acetyl-D-glucosamine(anhydrous)N-Acetylmuramic acid  (cytosol)
   Genes: NBHDLB_01765 or NBHDLB_09425

165. anhydrous-N-Acetylmuramyl-tripeptide amidase (rxn08123_c0)
   H2O + 1,6-anhydrous-N-Acetylmuramyl-tripeptide ⇌ L-alanine-D-glutamate-meso-2,6-diaminoheptanedioate + 1,6-anhydrous-N-Acetylmuramate  (cytosol)
   Genes: NBHDLB_01765 or NBHDLB_09425

166. 1,6-anhydrous-N-Acetylmuramate kinase (rxn08136_c0)
   H2O + ATP + 1,6-anhydrous-N-Acetylmuramate → ADP + MurNAc 6-phosphate  (cytosol)
   Genes: NBHDLB_01260 or NBHDLB_01260

167. lactate oxidation (rxn08792_c0), EC 1.1.2.3
   L-Lactate + Ubiquinone-8 → Pyruvate + Ubiquinol-8  (cytosol)
   Genes: NBHDLB_04005 or NBHDLB_04760

168. isopentadecanoyl-Diacylglycerol kinase (rxn10256_c0), EC 2.7.1.107
   ATP + 1,2-Diisopentadecanoyl-sn-glycerol ⇌ ADP + 1,2-diisopentadecanoyl-sn-glycerol 3-phosphate  (cytosol)
   Genes: NBHDLB_06160 or NBHDLB_09415

169. isopentadecanoyl-phosphatidate cytidylyltransferase (rxn10223_c0), EC 2.7.7.41
   CTP + 1,2-diisopentadecanoyl-sn-glycerol 3-phosphate → PPi + H+ + CDP-1,2-diisopentadecanoylglycerol  (cytosol)
   Genes: NBHDLB_03275 or NBHDLB_10155

170. 8-methyl-trans-dec-2-enoyl-ACP:NAD+ oxidoreductase (A-specific) (rxn05435_c0), EC 1.3.1.0
   NADH + H+ + 8-methyl-trans-dec-2-enoyl-ACP → NAD + 8-methyl-decanoyl-ACP  (cytosol)
   Genes: NBHDLB_04605 or NBHDLB_09260

171. stearoyl-1-acylglycerol-3-phosphate O-acyltransferase (rxn10213_c0), EC 2.3.1.51
   H+ + strcoa + 1-octadecanoyl-sn-glycerol 3-phosphate → CoA + 1,2-dioctadecanoyl-sn-glycerol 3-phosphate  (cytosol)
   Genes: NBHDLB_00785

172. CDP-diacylglycerol synthetase (n-C18:0) (rxn08311_c0), EC 2.7.7.41
   CTP + 1,2-dioctadecanoyl-sn-glycerol 3-phosphate → PPi + H+ + CDP-1,2-dioctadecanoylglycerol  (cytosol)
   Genes: NBHDLB_03275 or NBHDLB_10155

173. diacylglycerol kinase (n-C18:1) (rxn08300_c0), EC 2.7.1.107
   ATP + 1,2-Diacyl-sn-glycerol dioctadec-11-enoyl ⇌ ADP + 1,2-dioctadec-11-enoyl-sn-glycerol 3-phosphate  (cytosol)
   Genes: NBHDLB_06160 or NBHDLB_09415

174. CDP-diacylglycerol synthetase (n-C18:1) (rxn08312_c0), EC 2.7.7.41
   CTP + 1,2-dioctadec-11-enoyl-sn-glycerol 3-phosphate → PPi + H+ + CDP-1,2-dioctadec-11-enoylglycerol  (cytosol)
   Genes: NBHDLB_03275 or NBHDLB_10155

175. diacylglycerol kinase (n-C16:0) (rxn08297_c0), EC 2.7.1.107
   ATP + 1,2-Diacyl-sn-glycerol dihexadecanoyl → ADP + 1,2-dihexadecanoyl-sn-glycerol 3-phosphate  (cytosol)
   Genes: NBHDLB_06160 or NBHDLB_09415

176. 14-methyl-trans-pentadec-2-enoyl-ACP:NAD+ oxidoreductase (A-specific) (rxn05450_c0), EC 1.3.1.0
   NADH + H+ + 14-methyl-trans-pentadec-2-enoyl-ACP → NAD + 14-methyl-pentadecanoyl-ACP  (cytosol)
   Genes: NBHDLB_04605 or NBHDLB_09260

177. 13-methyl-trans-tetra-dec-2-enoyl-ACP:NAD+ oxidoreductase (A-specific) (rxn05443_c0), EC 1.3.1.0
   NADH + H+ + 13-methyl-trans-tetra-dec-2-enoyl-ACP → NAD + 13-methyl-tetra-decanoyl-ACP  (cytosol)
   Genes: NBHDLB_04605 or NBHDLB_09260

178. protoporphyrinogen oxidase (anaerobic) (rxn09180_c0), EC 1.3.3.4
   3 Fumarate + ProtoporphyrinogenIX ⇌ 3 Succinate + Protoporphyrin  (cytosol)
   Genes: NBHDLB_10235 or NBHDLB_10235

179. fumarate reductase (rxn08527_c0), EC 1.3.99.1
   Fumarate + Menaquinol 8 ⇌ Succinate + Menaquinone 8  (cytosol)
   Genes: NBHDLB_01280 or NBHDLB_04465 or NBHDLB_04495 or NBHDLB_04645 or NBHDLB_05940 or NBHDLB_06255 or NBHDLB_06550 or NBHDLB_06610 or NBHDLB_06890 or NBHDLB_07255 or NBHDLB_07260 or NBHDLB_07480 or NBHDLB_07680 or NBHDLB_08475 or NBHDLB_10360

180. fumarate reductase (rxn08528_c0), EC 1.3.99.1
   Fumarate + 2-Demethylmenaquinol 8 ⇌ Succinate + 2-Demethylmenaquinone 8  (cytosol)
   Genes: NBHDLB_01280 or NBHDLB_04465 or NBHDLB_04495 or NBHDLB_04645 or NBHDLB_05940 or NBHDLB_06255 or NBHDLB_06550 or NBHDLB_06610 or NBHDLB_06890 or NBHDLB_07255 or NBHDLB_07260 or NBHDLB_07480 or NBHDLB_07680 or NBHDLB_08475 or NBHDLB_10360

181. S-adenosylmethione:2-demethylmenaquinone methyltransferase (rxn10094_c0)
   S-Adenosyl-L-methionine + 2-Demethylmenaquinone 8 → S-Adenosyl-homocysteine + H+ + Menaquinone 8  (cytosol)
   Genes: NBHDLB_09115

182. Trimethylamine N-oxide reductase (menaquinol 8) (rxn09313_c0)
   H+ + (CH3)3NO + Menaquinol 8 ⇌ H2O + (CH3)3N + Menaquinone 8  (cytosol)
   Genes: NBHDLB_05995

183. Trimethylamine N-oxide reductase (demethylmenaquinol 8) (rxn09315_c0)
   H+ + (CH3)3NO + 2-Demethylmenaquinol 8 ⇌ H2O + (CH3)3N + 2-Demethylmenaquinone 8  (cytosol)
   Genes: (NBHDLB_06395 or NBHDLB_06440 or NBHDLB_07585) and (NBHDLB_06385 or NBHDLB_06390)

184. Dimethyl sulfoxide reductase (Demethylmenaquinol 8) (rxn08356_c0)
   DMSO + 2-Demethylmenaquinol 8 ⇌ H2O + Methyl sulfide + 2-Demethylmenaquinone 8  (cytosol)
   Genes: (NBHDLB_06395 or NBHDLB_06440 or NBHDLB_07585) and (NBHDLB_06385 or NBHDLB_06390)

185. Dimethyl sulfoxide reductase (Menaquinol 8) (rxn08354_c0)
   DMSO + Menaquinol 8 ⇌ H2O + Methyl sulfide + Menaquinone 8  (cytosol)
   Genes: (NBHDLB_06395 or NBHDLB_06440 or NBHDLB_07585) and (NBHDLB_06385 or NBHDLB_06390)

186. dihydroorotic acid (menaquinone-8) (rxn08336_c0), EC 1.3.3.1
   S-Dihydroorotate + Menaquinone 8 → Orotate + Menaquinol 8  (cytosol)
   Genes: NBHDLB_06365

187. L-Lactate dehydrogenase (menaquinone) (rxn08793_c0), EC 1.1.2.3
   L-Lactate + Menaquinone 8 → Pyruvate + Menaquinol 8  (cytosol)
   Genes: NBHDLB_04005 or NBHDLB_04760

188. Undecaprenyl-diphospho-N-acetylmuramoyl-(N-acetylglucosamine)- (rxn03406_c0), EC 6.3.1.2
   ATP + NH3 + Undecaprenyl-diphospho-N-acetylmuramoyl-(N-acetylglucosamine)-L-alanyl-D-glutamyl-L-lysyl-D-alanyl-D-alanine → ADP + Phosphate + H+ + Undecaprenyl-diphospho-N-acetylmuramoyl-(N-acetylglucosamine)-L-alanyl-D-glutaminyl-L-lysyl-D-alanyl-D-alanine  (cytosol)
   Genes: NBHDLB_03460

189. 10-methyl-trans-undec-2-enoyl-ACP:NAD+ oxidoreductase (A-specific) (rxn05448_c0), EC 1.3.1.0
   NADH + H+ + 10-methyl-trans-undec-2-enoyl-ACP → NAD + 10-methyl-undecanoyl-ACP  (cytosol)
   Genes: NBHDLB_04605 or NBHDLB_09260

190. 6-methyl-trans-hept-2-enoyl-ACP:NAD+ oxidoreductase (A-specific) (rxn05446_c0), EC 1.3.1.0
   NADH + H+ + 6-methyl-trans-hept-2-enoyl-ACP → NAD + 6-methyl-heptanoyl-ACP  (cytosol)
   Genes: NBHDLB_04605 or NBHDLB_09260

191. 11-methyl-3-hydroxy-dodecanoyl-ACP hydro-lyase (rxn05398_c0), EC 4.2.1.0
   11-methyl-3-hydroxy-dodecanoyl-ACP ⇌ H2O + 11-methyl-trans-dodec-2-enoyl-ACP  (cytosol)
   Genes: NBHDLB_03305

192. 11-methyl-trans-dodec-2-enoyl-ACP:NAD+ oxidoreductase (A-specific) (rxn05442_c0), EC 1.3.1.0
   NADH + H+ + 11-methyl-trans-dodec-2-enoyl-ACP → NAD + 11-methyl-dodecanoyl-ACP  (cytosol)
   Genes: NBHDLB_04605 or NBHDLB_09260

193. guanylate kinase (GMP:dATP) (rxn09562_c0)
   H+ + dATP + GMP ⇌ GDP + dADP  (cytosol)
   Genes: NBHDLB_08795

194. 3-hydroxyacyl-[acyl-carrier-protein] dehydratase (n-C12:1) (rxn07976_c0), EC 4.2.1.61
   (R)-3-hydroxy-cis-dodec-5-enoyl-[acyl-carrier protein] ⇌ H2O + trans-3-cis-5-dodecenoyl-[acyl-carrier protein]  (cytosol)
   Genes: NBHDLB_03305

195. 14-methyl-3-hydroxy-hexa-decanoyl-ACP hydro-lyase (rxn05381_c0), EC 4.2.1.0
   14-methyl-3-hydroxy-hexa-decanoyl-ACP ⇌ H2O + 14-methyl-trans-hexa-dec-2-enoyl-ACP  (cytosol)
   Genes: NBHDLB_03305

196. 14-methyl-trans-hexa-dec-2-enoyl-ACP:NAD+ oxidoreductase (A-specific) (rxn05438_c0), EC 1.3.1.0
   NADH + H+ + 14-methyl-trans-hexa-dec-2-enoyl-ACP → NAD + 14-methyl-hexa-decanoyl-ACP  (cytosol)
   Genes: NBHDLB_04605 or NBHDLB_09260

197. aminopeptidase (rxn12643_c0), EC 3.4.13.18
   H2O + Ala-Leu → L-Alanine + L-Leucine  (cytosol)
   Genes: NBHDLB_03240 or NBHDLB_05925 or NBHDLB_09810 or NBHDLB_05610 or NBHDLB_05610

198. 15-methyl-3-hydroxy-hexa-decanoyl-ACP hydro-lyase (rxn05406_c0), EC 4.2.1.0
   15-methyl-3-hydroxy-hexa-decanoyl-ACP ⇌ H2O + 15-methyl-trans-hexa-dec-2-enoyl-ACP  (cytosol)
   Genes: NBHDLB_03305

199. 15-methyl-trans-hexa-dec-2-enoyl-ACP:NAD+ oxidoreductase (A-specific) (rxn05444_c0), EC 1.3.1.0
   NADH + H+ + 15-methyl-trans-hexa-dec-2-enoyl-ACP → NAD + 15-methyl-hexa-decanoyl-ACP  (cytosol)
   Genes: NBHDLB_04605 or NBHDLB_09260

200. FACOAL170(anteiso) (rxn05251_c0), EC 6.2.1.3
   ATP + CoA + fa12 → PPi + AMP + fa12coa  (cytosol)
   Genes: NBHDLB_00560 or NBHDLB_04240 or NBHDLB_04245 or NBHDLB_10230

201. anteisoheptadecanoyl-1-acylglycerol-3-phosphate O-acyltransferase (rxn10215_c0), EC 2.3.1.51
   fa12coa + 1-anteisoheptadecanoyl-sn-glycerol 3-phosphate → CoA + H+ + 1,2-dianteisoheptadecanoyl-sn-glycerol 3-phosphate  (cytosol)
   Genes: NBHDLB_00785

202. polyphosphate kinase (rxn09176_c0), EC 2.7.4.1
   ATP + Phosphate ⇌ ADP + PPi  (cytosol)
   Genes: NBHDLB_09480

203. dTDP-6-deoxy-L-mannose:NADP+ 4-oxidoreductase (rxn03269_c0), EC 1.1.1.133
   NADP + GDP-L-rhamnose ⇌ NADPH + H+ + GDP-4-oxo-L-rhamnose  (cytosol)
   Genes: NBHDLB_06635 or NBHDLB_06650 or NBHDLB_07170

204. O16 antigen polymerase (periplasm) (rxn09022_c0)
   2 O16 antigen undecaprenyl diphosphate ⇌ Bactoprenyl diphosphate + (O16 antigen)x2 undecaprenyl diphosphate  (cytosol)
   Genes: NBHDLB_07215

205. Peptidoglycan subunit synthesis (rxn10199_c0)
   Undecaprenyl-diphospho-N-acetylmuramoyl--N-acetylglucosamine-L-ala-D-glu-meso-2-6-diaminopimeloyl-D-ala-D-ala + Peptidoglycan polymer (n-1 subunits) ⇌ Bactoprenyl diphosphate + Peptidoglycan polymer (n subunits)  (cytosol)
   Genes: NBHDLB_10675

206. isohexadecanoyl-Diacylglycerol kinase (rxn10258_c0), EC 2.7.1.107
   ATP + 1,2-Diisohexadecanoyl-sn-glycerol → ADP + 1,2-diisohexadecanoyl-sn-glycerol 3-phosphate  (cytosol)
   Genes: NBHDLB_06160 or NBHDLB_09415

207. Lysophospholipase L2 (2-acylglycerophosphoglycerol, n-C14:1) (rxn08847_c0), EC 3.1.1.5
   H2O + 2-Acyl-sn-glycero-3-phosphoglycerol tetradec-7-enoyl → H+ + Glycerophosphoglycerol + tetradecenoate  (cytosol)
   Genes: NBHDLB_06175

208. iron (III) dicitrate transport via ABC system (rxn05557_c0)
   H2O [cytosol] + ATP [cytosol] + 2 Citrate [extracellular] + fe3 [extracellular] → ADP [cytosol] + Phosphate [cytosol] + H+ [cytosol] + 2 Citrate [cytosol] + fe3 [cytosol]
   Genes: NBHDLB_09125

209. diacylglycerol kinase (n-C18:0) (rxn08299_c0), EC 2.7.1.107
   ATP + 1,2-Diacyl-sn-glycerol dioctadecanoyl → ADP + 1,2-dioctadecanoyl-sn-glycerol 3-phosphate  (cytosol)
   Genes: NBHDLB_06160 or NBHDLB_09415

210. NADH:hydrogen-peroxide oxidoreductase (rxn00066_c0), EC 1.11.1.1
   NADH + H2O2 + H+ → 2 H2O + NAD  (cytosol)
   Genes: NBHDLB_00165

211. 1-Deoxy-D-xylulose kinase (rxn08380_c0), EC 2.7.1.-
   ATP + 1-Deoxy-D-xylulose → ADP + H+ + 1-deoxy-D-xylulose5-phosphate  (cytosol)
   Genes: NBHDLB_05220

212. 3-Phospho-D-glyceroyl phosphate phosphohydrolase (rxn01103_c0), EC 3.6.1.7
   H2O + 1,3-Bisphospho-D-glycerate → Phosphate + H+ + 3-Phosphoglycerate  (cytosol)
   Genes: NBHDLB_08655

213. 1-octadec-7-enoyl-sn-glycerol 3-phosphate O-acyltransferase (n-C18:1) (rxn08089_c0), EC 2.3.1.51
   H+ + Octadecenoyl-ACP + 1-octadec-11-enoyl-sn-glycerol 3-phosphate → ACP + 1,2-dioctadec-11-enoyl-sn-glycerol 3-phosphate  (cytosol)
   Genes: NBHDLB_00785 or NBHDLB_00880 or NBHDLB_10150

214. isoheptadecanoyl-Diacylglycerol kinase (rxn10253_c0), EC 2.7.1.107
   ATP + 1,2-Diisoheptadecanoyl-sn-glycerol ⇌ ADP + 1,2-diisoheptadecanoyl-sn-glycerol 3-phosphate  (cytosol)
   Genes: NBHDLB_06160 or NBHDLB_09415

215. isoheptadecanoyl-phosphatidate cytidylyltransferase (rxn10220_c0), EC 2.7.7.41
   CTP + 1,2-diisoheptadecanoyl-sn-glycerol 3-phosphate → PPi + H+ + CDP-1,2-diisoheptadecanoylglycerol  (cytosol)
   Genes: NBHDLB_03275 or NBHDLB_10155

216. 3-hydroxyacyl-[acyl-carrier-protein] dehydratase (n-C18:0) (rxn07979_c0), EC 4.2.1.61
   R-3-Hydroxyoctadecanoyl-acyl-carrierprotein- ⇌ H2O + trans-octadec-2-enoyl-[acyl-carrier protein]  (cytosol)
   Genes: NBHDLB_03305

217. enoyl-[acyl-carrier-protein] reductase (NADH) (n-C18:0) (rxn08396_c0), EC 1.3.1.9
   NADH + H+ + trans-octadec-2-enoyl-[acyl-carrier protein] ⇌ NAD + Octadecanoyl-ACP  (cytosol)
   Genes: NBHDLB_04605 or NBHDLB_09260

218. 1-octadecanoyl-sn-glycerol 3-phosphate O-acyltransferase (n-C18:0) (rxn08088_c0), EC 2.3.1.51
   2 H+ + Octadecanoyl-ACP + 1-octadecanoyl-sn-glycerol 3-phosphate → ACP + 1,2-dioctadecanoyl-sn-glycerol 3-phosphate  (cytosol)
   Genes: NBHDLB_00785

219. 10-methyl-3-hydroxy-dodecanoyl-ACP hydro-lyase (rxn05373_c0), EC 4.2.1.0
   10-methyl-3-hydroxy-dodecanoyl-ACP ⇌ H2O + 10-methyl-trans-dodec-2-enoyl-ACP  (cytosol)
   Genes: NBHDLB_03305

220. 10-methyl-trans-dodec-2-enoyl-ACP:NAD+ oxidoreductase (A-specific) (rxn05436_c0), EC 1.3.1.0
   NADH + H+ + 10-methyl-trans-dodec-2-enoyl-ACP → NAD + 10-methyl-dodecanoyl-ACP  (cytosol)
   Genes: NBHDLB_04605 or NBHDLB_09260

221. 2-Acetolactate methylmutase (rxn02187_c0), EC 5.4.99.3
   ALCTT ⇌ 2-Oxo-3-hydroxyisovalerate  (cytosol)
   Genes: NBHDLB_03435

222. 3-Oxooctodecanoyl-ACP:malonyl-[acyl-carrier-protein] C-acyltransferase (decarboxylating) (rxn05460_c0), EC 2.3.1.0
   hexadecanoyl-acp + Malonyl-acyl-carrierprotein- → CO2 + ACP + 3-Oxooctodecanoyl-ACP  (cytosol)
   Genes: NBHDLB_08095

223. 3-Hydroxyoctodecanoyl-ACP:NADP+ oxidoreductase (rxn05461_c0), EC 1.1.1.0
   NADPH + H+ + 3-Oxooctodecanoyl-ACP ⇌ NADP + 3-Hydroxyoctodecanoyl-ACP  (cytosol)
   Genes: NBHDLB_08105

224. trans-Octodec-2-enoyl-ACP hydro-lyase (rxn05462_c0), EC 4.2.1.0
   3-Hydroxyoctodecanoyl-ACP ⇌ H2O + trans-Octodec-2-enoyl-ACP  (cytosol)
   Genes: NBHDLB_03305

225. trans-Octodec-2-enoyl-ACP:NAD+ oxidoreductase (A-specific) (rxn05464_c0), EC 1.3.1.0
   NADH + H+ + trans-Octodec-2-enoyl-ACP → NAD + Octodecanoyl-ACP  (cytosol)
   Genes: NBHDLB_04605 or NBHDLB_09260

226. nitric oxide, NAD(P)H2:oxygen oxidoreductase (rxn03990_c0), EC 1.14.12.17
   NADH + 2 O2 + 2 NO → NAD + H+ + 2 Nitrate  (cytosol)
   Genes: NBHDLB_04750

227. DNA synthesis (rxn05294_c0)
   0.516638 dATP + 0.516638 dCTP + 0.516638 dGTP + 0.516638 TTP → DNA + 2.06655 PPi  (cytosol)
   Genes: NBHDLB_00015 and NBHDLB_02980 and NBHDLB_08855 and NBHDLB_08960 and NBHDLB_00005 and NBHDLB_04730 and NBHDLB_00010 and NBHDLB_08725 and NBHDLB_11250 and NBHDLB_05080 and (NBHDLB_05725 or NBHDLB_08215) and (NBHDLB_00735 or NBHDLB_00740 or NBHDLB_03535) and (NBHDLB_02980 or NBHDLB_06955)

228. Lysophospholipase L2 (2-acylglycerophosphoethanolamine, n-C14:1) (rxn08840_c0), EC 3.1.1.5
   H2O + 2-Acyl-sn-glycero-3-phosphoethanolamine tetradec-7-enoyl → H+ + Glycerophosphoethanolamine + tetradecenoate  (cytosol)
   Genes: NBHDLB_06175

229. FACOAL140(ISO) (rxn05247_c0), EC 6.2.1.3
   ATP + CoA + fa1 → PPi + AMP + fa1coa  (cytosol)
   Genes: NBHDLB_00560 or NBHDLB_04240 or NBHDLB_04245 or NBHDLB_10230

230. isotetradecanoyl-1-acylglycerol-3-phosphate O-acyltransferase (rxn10216_c0), EC 2.3.1.51
   fa1coa + 1-isotetradecanoyl-sn-glycerol 3-phosphate → CoA + H+ + 1,2-diisotetradecanoyl-sn-glycerol 3-phosphate  (cytosol)
   Genes: NBHDLB_00785

231. isotetradecanoyl-phosphatidate cytidylyltransferase (rxn10222_c0), EC 2.7.7.41
   CTP + 1,2-diisotetradecanoyl-sn-glycerol 3-phosphate → PPi + H+ + CDP-1,2-diisotetradecanoylglycerol  (cytosol)
   Genes: NBHDLB_03275 or NBHDLB_10155

232. isotetradecanoyl-Diacylglycerol kinase (rxn10255_c0), EC 2.7.1.107
   ATP + 1,2-Diisotetradecanoyl-sn-glycerol ⇌ ADP + 1,2-diisotetradecanoyl-sn-glycerol 3-phosphate  (cytosol)
   Genes: NBHDLB_06160 or NBHDLB_09415

233. murein D,D-endopeptidase (murein3px4p) (periplasm) (rxn08896_c0)
   H2O + two disacharide linked murein units, tripeptide crosslinked tetrapeptide (A2pm->D-ala) (middle of chain) ⇌ two linked disacharide tetrapeptide and tripeptide murein units (uncrosslinked, middle of chain)  (cytosol)
   Genes: NBHDLB_08220

234. nitric oxide, NADPH2:oxygen oxidoreductase (rxn03991_c0), EC 1.14.12.17
   NADPH + 2 O2 + 2 NO → NADP + H+ + 2 Nitrate  (cytosol)
   Genes: NBHDLB_04750

235. 9-methyl-trans-dec-2-enoyl-ACP:NAD+ oxidoreductase (A-specific) (rxn05441_c0), EC 1.3.1.0
   NADH + H+ + 9-methyl-trans-dec-2-enoyl-ACP → NAD + 9-methyl-decanoyl-ACP  (cytosol)
   Genes: NBHDLB_04605 or NBHDLB_09260

236. PPTT (rxn03892_c0), EC 2.5.1.-, 2.5.1.33
   Isopentenyldiphosphate + pendp → PPi + H+ + all-trans-Hexaprenyl diphosphate  (cytosol)
   Genes: NBHDLB_01615

237. trans-hexaprenyltranstransferase (rxn03891_c0), EC 2.5.1.-, 2.5.1.30
   Isopentenyldiphosphate + all-trans-Hexaprenyl diphosphate → PPi + H+ + all-trans-Heptaprenyl diphosphate  (cytosol)
   Genes: NBHDLB_01615

238. rxn12008 (rxn12008_c0), EC 2.5.1.-
   Isopentenyldiphosphate + all-trans-Heptaprenyl diphosphate → PPi + H+ + Farnesylfarnesylgeraniol  (cytosol)
   Genes: NBHDLB_01615

239. 4-methyl-trans-pent-2-enoyl-ACP:NAD+ oxidoreductase (A-specific) (rxn05445_c0), EC 1.3.1.0
   NADH + H+ + 4-methyl-trans-pent-2-enoyl-ACP → NAD + 4-methyl-pentanoyl-ACP  (cytosol)
   Genes: NBHDLB_04605 or NBHDLB_09260

240. 12-methyl-trans-tridec-2-enoyl-ACP:NAD+ oxidoreductase (A-specific) (rxn05449_c0), EC 1.3.1.0
   NADH + H+ + 12-methyl-trans-tridec-2-enoyl-ACP → NAD + 12-methyl-tridecanoyl-ACP  (cytosol)
   Genes: NBHDLB_04605 or NBHDLB_09260

241. FACOAL170(ISO) (rxn05252_c0), EC 6.2.1.3
   ATP + CoA + fa11 → PPi + AMP + fa11coa  (cytosol)
   Genes: NBHDLB_00560 or NBHDLB_04240 or NBHDLB_04245 or NBHDLB_10230

242. isoheptadecanoyl-1-acylglycerol-3-phosphate O-acyltransferase (rxn10214_c0), EC 2.3.1.51
   fa11coa + 1-isoheptadecanoyl-sn-glycerol 3-phosphate → CoA + H+ + 1,2-diisoheptadecanoyl-sn-glycerol 3-phosphate  (cytosol)
   Genes: NBHDLB_00785

243. Lysophospholipase L1 (2-acylglycerophosphoethanolamine, n-C18:0) (periplasm) (rxn08808_c0), EC 3.1.1.5
   H2O + H+ + L-2-Lysophosphatidylethanolamine → Glycerophosphoethanolamine + ocdca  (cytosol)
   Genes: NBHDLB_06175

244. D-glucose-6-phosphate aldose-ketose-isomerase (rxn00558_c0), EC 5.3.1.9
   D-glucose-6-phosphate ⇌ D-fructose-6-phosphate  (cytosol)
   Genes: NBHDLB_04430

245. 4-methyl-3-hydroxy-hexanoyl-ACP hydro-lyase (rxn05361_c0), EC 4.2.1.0
   4-methyl-3-hydroxy-hexanoyl-ACP ⇌ H2O + 4-methyl-trans-hex-2-enoyl-ACP  (cytosol)
   Genes: NBHDLB_03305

246. 4-methyl-trans-hex-2-enoyl-ACP:NAD+ oxidoreductase (A-specific) (rxn05433_c0), EC 1.3.1.0
   NADH + H+ + 4-methyl-trans-hex-2-enoyl-ACP → NAD + 4-methyl-hexanoyl-ACP  (cytosol)
   Genes: NBHDLB_04605 or NBHDLB_09260

247. FACOAL150(ISO) (rxn05249_c0), EC 6.2.1.3
   ATP + CoA + fa3 → PPi + AMP + fa3coa  (cytosol)
   Genes: NBHDLB_00560 or NBHDLB_04240 or NBHDLB_04245 or NBHDLB_10230

248. isopentadecanoyl-1-acylglycerol-3-phosphate O-acyltransferase (rxn10217_c0), EC 2.3.1.51
   fa3coa + 1-isopentadecanoyl-sn-glycerol 3-phosphate → CoA + H+ + 1,2-diisopentadecanoyl-sn-glycerol 3-phosphate  (cytosol)
   Genes: NBHDLB_00785

249. Dihydrolipoamide:NAD+ oxidoreductase (rxn01241_c0), EC 1.8.1.4
   NAD + Dihydrolipoamide ⇌ NADH + H+ + Lipoamide  (cytosol)
   Genes: NBHDLB_07885

250. Lysophospholipase L2 (2-acylglycerophosphotidate, n-C14:1) (rxn08819_c0), EC 3.1.1.5
   H2O + 2-tetradec-7-enoyl-sn-glycerol 3-phosphate → 2 H+ + Glycerol-3-phosphate + tetradecenoate  (cytosol)
   Genes: NBHDLB_06175

251. murein D,D-endopeptidase (murein4px4px4p) (periplasm) (rxn08898_c0)
   H2O + three disacharide linked murein units (tetrapeptide crosslinked tetrapeptide (A2pm->D-ala) & tetrapeptide corsslinked tetrapeptide (A2pm->D-ala)) (middle of chain) ⇌ three disacharide linked murein units (tetrapeptide crosslinked tetrapeptide (A2pm->D-ala), one uncrosslinked tetrapaptide) (middle of chain)  (cytosol)
   Genes: NBHDLB_01360

252. murein D,D-endopeptidase (murein5px4p) (periplasm) (rxn08897_c0)
   H2O + two disacharide linked murein units, pentapeptide crosslinked tetrapeptide (A2pm->D-ala) (middle of chain) ⇌ two linked disacharide pentapeptide and tetrapeptide murein units (uncrosslinked, middle of chain)  (cytosol)
   Genes: NBHDLB_08220

253. diacylglycerol kinase (n-C12:0) (rxn08294_c0), EC 2.7.1.107
   ATP + 1,2-Diacyl-sn-glycerol didodecanoyl → ADP + 1,2-didodecanoyl-sn-glycerol 3-phosphate  (cytosol)
   Genes: NBHDLB_06160 or NBHDLB_09415

254. Gp4G hydrolase (rxn08667_c0)
   H2O + GppppG ⇌ 2 GDP  (cytosol)
   Genes: NBHDLB_00840

255. 8-methyl-trans-non-2-enoyl-ACP:NAD+ oxidoreductase (A-specific) (rxn05447_c0), EC 1.3.1.0
   NADH + H+ + 8-methyl-trans-non-2-enoyl-ACP → NAD + 8-methyl-nonanoyl-ACP  (cytosol)
   Genes: NBHDLB_04605 or NBHDLB_09260

256. Undecaprenyl-diphospho-N-acetylmuramoyl-(N-acetylglucosamine)- (rxn03409_c0), EC 6.3.1.2
   ATP + NH3 + Undecaprenyl-diphospho-N-acetylmuramoyl--N-acetylglucosamine-L-ala-D-glu-meso-2-6-diaminopimeloyl-D-ala-D-ala → ADP + Phosphate + H+ + Undecaprenyl-diphospho-N-acetylmuramoyl-(N-acetylglucosamine)-L-alanyl-D-glutaminyl-meso-2,6-diaminopimeloyl-D-alanyl-D-alanine  (cytosol)
   Genes: NBHDLB_03460

257. mRNA synthesis (rxn05295_c0)
   0.400316 CTP + 0.645033 GTP + 0.432248 UTP + 0.524271 ATP → mRNA + 2.00187 PPi  (cytosol)
   Genes: NBHDLB_00505 and NBHDLB_11370 and NBHDLB_08200 and NBHDLB_10430 and NBHDLB_08080 and NBHDLB_02990 and (NBHDLB_10995 or NBHDLB_11000) and NBHDLB_10835

258. 3-hydroxyacyl-[acyl-carrier-protein] dehydratase (n-C14:1) (rxn07977_c0), EC 4.2.1.61
   (R)-3-hydroxy-cis-myristol-7-eoyl-[acyl-carrier protein] ⇌ H2O + trans-3-cis-7-myristoleoyl-[acyl-carrier protein]  (cytosol)
   Genes: NBHDLB_03305

259. hydrogen peroxide reductase (thioredoxin) (rxn09296_c0), EC 1.11.1.-
   H2O2 + trdrd → 2 H2O + trdox  (cytosol)
   Genes: NBHDLB_05645

260. protein-dithiol:NADP+ oxidoreductase (rxn06526_c0), EC 1.8.1.8
   NADP + Protein dithiol ⇌ NADPH + H+ + Protein disulfide  (cytosol)
   Genes: NBHDLB_01415

261. polyphosphate kinase (rxn00104_c0), EC 2.7.4.1
   ATP + PPi + H+ ⇌ ADP + Triphosphate  (cytosol)
   Genes: NBHDLB_09480

262. adenylate kinase (Inorganic triphosphate) (rxn10052_c0)
   AMP + Triphosphate ⇌ ADP + PPi  (cytosol)
   Genes: NBHDLB_02825

263. Ferrocytochrome-c:hydrogen-peroxide oxidoreductase (rxn00014_c0), EC 1.11.1.5
   H2O2 + 2 H+ + 2 Cytochrome c2+ ⇌ 2 H2O + 2 Cytochrome c3+  (cytosol)
   Genes: NBHDLB_04355

264. diacylglycerol kinase (n-C14:0) (rxn08295_c0), EC 2.7.1.107
   ATP + 1,2-Diacyl-sn-glycerol ditetradecanoyl → ADP + 1,2-ditetradecanoyl-sn-glycerol 3-phosphate  (cytosol)
   Genes: NBHDLB_06160 or NBHDLB_09415

265. diacylglycerol kinase (n-C16:1) (rxn08298_c0), EC 2.7.1.107
   ATP + 1,2-Diacyl-sn-glycerol dihexadec-9-enoyl → ADP + 1,2-dihexadec-9-enoyl-sn-glycerol 3-phosphate  (cytosol)
   Genes: NBHDLB_06160 or NBHDLB_09415

266. trans,trans,cis-geranylgeranyl-diphosphate:isopentenyl-diphosphategeranylgeranylcistransferase (rxn14061_c0), EC 2.5.1.-, 2.5.1.31
   Isopentenyldiphosphate + trans,trans,cis-Geranylgeranyl diphosphate → PPi + H+ + ditrans,dicis-Pentaprenyl diphosphate  (cytosol)
   Genes: NBHDLB_03270

267. ditrans,dicis-pentaprenyl-diphosphate:isopentenyl-diphosphatepentaprenylcistransferase (rxn14333_c0), EC 2.5.1.-, 2.5.1.31
   Isopentenyldiphosphate + ditrans,dicis-Pentaprenyl diphosphate → PPi + H+ + ditrans,tricis-Hexaprenyl diphosphate  (cytosol)
   Genes: NBHDLB_03270

268. ditrans,tricis-hexaprenyl-diphosphate:isopentenyl-diphosphatehexaprenylcistransferase (rxn14334_c0), EC 2.5.1.-, 2.5.1.31
   Isopentenyldiphosphate + ditrans,tricis-Hexaprenyl diphosphate → PPi + H+ + ditrans,tetracis-Heptaprenyl diphosphate  (cytosol)
   Genes: NBHDLB_03270

269. ditrans,tetracis-heptaprenyl-diphosphate:isopentenyl-diphosphateheptaprenylcistransferase (rxn14040_c0), EC 2.5.1.-, 2.5.1.31
   Isopentenyldiphosphate + ditrans,tetracis-Heptaprenyl diphosphate → PPi + H+ + ditrans,pentacis-Octaprenyl diphosphate  (cytosol)
   Genes: NBHDLB_03270

270. ditrans,pentacis-octaprenyl-diphosphate:isopentenyl-diphosphateoctaprenylcistransferase (rxn14011_c0), EC 2.5.1.-, 2.5.1.31
   Isopentenyldiphosphate + ditrans,pentacis-Octaprenyl diphosphate → PPi + H+ + ditrans,hexacis-Nonaprenyl diphosphate  (cytosol)
   Genes: NBHDLB_03270

271. ditrans,hexacis-nonaprenyl-diphosphate:isopentenyl-diphosphatenonaprenylcistransferase (rxn13957_c0), EC 2.5.1.-, 2.5.1.31
   Isopentenyldiphosphate + ditrans,hexacis-Nonaprenyl diphosphate → PPi + H+ + all trans Decaprenyl diphosphate  (cytosol)
   Genes: NBHDLB_03270

272. di-trans,poly-cis-decaprenyl-diphosphate:isopentenyl-diphosphate undecaprenylcistransferase (rxn05030_c0), EC 2.5.1.-, 2.5.1.31
   Isopentenyldiphosphate + all trans Decaprenyl diphosphate → PPi + H+ + Bactoprenyl diphosphate  (cytosol)
   Genes: NBHDLB_03270

273. RXN-9771 (rxn25829_c0)
   H2O + Iminoaspartate → NH3 + Oxaloacetate  (cytosol)
   Genes: NBHDLB_07870

274. Flavodoxin--NADP(+) reductase (rxn19704_c0), EC 1.18.1.2, 1.19.1.1
   NADP + H+ + Reduced-flavodoxins ⇌ NADPH + Oxidized-flavodoxins  (cytosol)
   Genes: NBHDLB_04090

275. rxn04132 (rxn04132_c0)
   H2O + 5-Hydroxyisourate → CO2 + H+ + (R)-Allantoin  (cytosol)

276. ATP aminohydrolase (rxn00064_c0), EC 3.5.4.18
   H2O + ATP + H+ → NH3 + ITP  (cytosol)

277. rxn04133 (rxn04133_c0)
   H2O + 5-Hydroxyisourate → CO2 + H+ + Allantoin  (cytosol)

278. RXN-13329 (rxn23589_c0)
   NH3 + Glyoxalate → H2O + Iminoglycine  (cytosol)

279. enterobactin Fe(III) binding (spontaneous) (rxn08502_e0)
   Enterobactin + fe3 ⇌ Fe-enterochlin  (extracellular)

280. sulfoethylcysteine synthase (rxn10598_c0)
   NADH + H+ + 2-(sulfomethyl)thiazolidine-4-carboxylic acid → NAD + sulfoethylcysteine  (cytosol)

281. acyl carrier protein synthase, mitochondrial (rxn09532_c0)
   Adenosine 3-5-bisphosphate + 2 H+ + Phosphopantetheine → H2O + CoA  (cytosol)

282. D-glucose aldose-ketose-isomerase (rxn00223_c0), EC 5.3.1.5
   D-Glucose → D-Fructose  (cytosol)

283. 7,8-didemethyl-8-hydroxy-5-deazariboflavin synthetase (rxn10499_c0)
   H2O + 2 NADP + p-hydroxyphenylpyruvate + 4--1-D-Ribitylamino-5-aminouracil → 7,8-didemethyl-8-hydroxy-5-deazariboflavin + 2 NADPH + NH3 + 2 H+ + Oxalate  (cytosol)

284. threo-iso(homo)3citrate dehydrogenase (rxn10611_c0)
   NAD + (-)threo-iso(homo)3citrate → 2-oxooctanedioic acid + NADH + CO2  (cytosol)

285. alpha-ketosubmerate decarboxylase (rxn10437_c0)
   H+ + 2-oxooctanedioic acid → CO2 + 7-oxoheptanoic acid  (cytosol)

286. 2-phospho-L-lactate synthase (rxn10420_c0)
   GTP + L-Lactate → GDP + H+ + 2-phospho-L-lactate  (cytosol)

287. LPPG synthetase (rxn10567_c0)
   2-phospho-L-lactate + GTP → lactyl-(2)-diphospho-(5')-guanosine + PPi  (cytosol)

288. threo-iso(homo)2citrate dehydrogenase (rxn10610_c0)
   NAD + (-)threo-iso(homo)2citrate → NADH + CO2 + 2-oxoheptanedioic acid  (cytosol)

289. alpha-ketopimelate:CoA ligase (rxn10435_c0)
   2-oxoheptanedioic acid + H2O + Acetyl-CoA → (R)-(homo)3citrate + CoA + H+  (cytosol)

290. biotin-carboxyl-carrier-protein:carbon-dioxide ligase (ADP-forming) (rxn06672_c0), EC 6.3.4.14
   ATP + H2CO3 + Holo-[carboxylase] → ADP + Phosphate + H+ + Carboxybiotin-carboxyl-carrier protein  (cytosol)
   Genes: NBHDLB_09765 and NBHDLB_09760

291. Acetyl-CoA:carbon-dioxide ligase (ADP-forming) (rxn06673_c0), EC 6.4.1.2
   Acetyl-CoA + Carboxybiotin-carboxyl-carrier protein → Malonyl-CoA + Holo-[carboxylase]  (cytosol)
   Genes: NBHDLB_07520 and NBHDLB_08455

292. Ferredoxin:NADP+ oxidoreductase (rxn14159_c0), EC 1.18.1.2
   NADPH + 2 Oxidizedferredoxin → NADP + H+ + 2 Reducedferredoxin  (cytosol)
   Genes: NBHDLB_00985 or NBHDLB_04090

293. hydrogen:ferredoxin oxidoreductase (rxn05759_c0), EC 1.12.7.2, 1.12.99.-
   2 H+ + 2 Reducedferredoxin ⇌ 2 Oxidizedferredoxin + H2  (cytosol)
   Genes: NBHDLB_00570 or NBHDLB_05185

294. Knallgas reaction (rxn41965_c0)
   O2 + 2 H2 → 2 H2O  (cytosol)
   Genes: NBHDLB_08590 and NBHDLB_08585 and NBHDLB_08595

295. 2-oxoglutarate synthase (rev) (rxn05939_c0), EC 1.2.7.3
   CO2 + H+ + Succinyl-CoA + Reducedferredoxin → CoA + 2-Oxoglutarate + Oxidizedferredoxin  (cytosol)